AGORA2 Salmonella enterica subsp enterica serovar Heidelberg str CFSAN00325: Cholesterol metabolism
Organism: Salmonella enterica subsp enterica serovar Heidelberg str CFSAN00325
4 reactions and 3 genes.

- Dimethylallyl diphosphate + Isopentenyl diphosphate → Geranyl diphosphate + Diphosphate in the cytosol. Dimethylallyltranstransferase (EC 2.5.1.1), encoded by unknown gene and CFSAN00325_RS45220 and CFSAN00325_RS29655 and unknown gene.
- Geranyl diphosphate + Isopentenyl diphosphate → Farnesyl diphosphate + Diphosphate in the cytosol. Geranyltranstransferase (EC 2.5.1.10), encoded by unknown genes and CFSAN00325_RS29655 and CFSAN00325_RS45220.
- Farnesyl diphosphate + Isopentenyl diphosphate → 2-trans,6-trans,10-trans-geranylgeranyl diphosphate(3-) + Diphosphate in the cytosol. Farnesyltranstransferase (EC 2.5.1.29), encoded by CFSAN00325_RS29655.
- Farnesyl diphosphate + Isopentenyl diphosphate → Diphosphate + trans,trans,cis-Geranylgeranyl diphosphate in the cytosol. Farnesyltranstransferase (Trans, Trans, Cis-Geranylgeranyl Diphosphate-Generating) (EC 2.5.1.-), encoded by CFSAN00325_RS36530.